One subsystem of Nostoc-punctiforme (paromita98/RECONSTRUCTION-OF-GENOME-SCALE-METABOLIC-MODEL), a genome-scale metabolic model of Nostoc punctiforme: 4 reactions and 1 gene.

1. 2-alpha-D-glucosyl-D-glucose:phosphate beta-D-glucosyltransferase, EC 2.4.1.230
   Phosphate + 2-alpha-D-Glucosyl-D-glucose → D-Glucose + beta-D-Glucose 1-phosphate  (cytosol)
   Genes: NC_010628_1_6135584_6137704
   KEGG R07264; MetaNetX MNXR110947

2. beta-D-Glucose 1-phosphate 1,6-phosphomutase, EC 5.4.2.6
   beta-D-Glucose 1-phosphate ⇌ beta-D-Glucose 6-phosphate  (cytosol)
   KEGG R02728; MetaNetX MNXR102549

3. 2-alpha-D-glucosyl-D-glucose:phosphate beta-D-glucosyltransferase, EC 2.4.1.230
   Phosphate + 2-alpha-D-Glucosyl-D-glucose → beta-D-Glucose 1-phosphate + beta-D-Glucose  (cytosol)
   Genes: NC_010628_1_6135584_6137704

4. 2-alpha-D-glucosyl-D-glucose:phosphate beta-D-glucosyltransferase, EC 2.4.1.230
   Phosphate + 2-alpha-D-Glucosyl-D-glucose → beta-D-Glucose 1-phosphate + ALPHA-D-GLUCOSE  (cytosol)
   Genes: NC_010628_1_6135584_6137704

Subsystem: kojibiose degradation